Transport in an organism or community that the file does not name
Subsystem of E. coli iJR904 (bioasp/meneco-pp), a genome-scale metabolic model of an organism or community that the file does not name. It holds 5 reactions.
The model file names no subsystems; reactions are grouped by the subsystem or pathway that their identifiers have in BiGG, VMH, KEGG or MetaCyc, so a group may be only a fragment of its pathway.

reaction | equation | compartment | EC | gene rule | PMID
ADNt2rpp | Adenosine [periplasm] + H+ [periplasm] <-> H+ [cytosol] + Adenosine [cytosol] | several | - | - | -
D-LACtex | lac-D [extraorganism] <-> lac-D [periplasm] | several | - | - | -
D-LACt2pp | H+ [periplasm] + lac-D [periplasm] <-> H+ [cytosol] + lac-D [cytosol] | several | - | - | -
GLCtexi | glc-D [extraorganism] -> glc-D [periplasm] | several | - | - | -
INSt2rpp | H+ [periplasm] + Inosine [periplasm] <-> H+ [cytosol] + Inosine [cytosol] | several | - | - | -